Cardiolipin Biosynthesis CL(10:0/i-17:0/a-21:0/25:0) (PW183672)

Organism: Homo sapiens
Category: Metabolic

Summary:
Cardiolipin (CL) is an important component of the inner mitochondrial membrane where it constitutes about 20% of the total lipid composition. It is essential for the optimal function of numerous enzymes that are involved in mitochondrial energy metabolism (Wikipedia). Cardiolipin biosynthesis occurs mainly in the mitochondria, but there also exists an alternative synthesis route for CDP-diacylglycerol that takes place in the endoplasmic reticulum. This second route may supplement this pathway. All membrane-localized enzymes are coloured dark green in the image. First, dihydroxyacetone phosphate (or glycerone phosphate) from glycolysis is used by the cytosolic enzyme glycerol-3-phosphate dehydrogenase [NAD(+)] to synthesize sn-glycerol 3-phosphate. Second, the mitochondrial outer membrane enzyme glycerol-3-phosphate acyltransferase esterifies an acyl-group to the sn-1 position of sn-glycerol 3-phosphate to form 1-acyl-sn-glycerol 3-phosphate (lysophosphatidic acid or LPA). Third, the enzyme 1-acyl-sn-glycerol-3-phosphate acyltransferase converts LPA into phosphatidic acid (PA or 1,2-diacyl-sn-glycerol 3-phosphate) by esterifying an acyl-group to the sn-2 position of the glycerol backbone. PA is then transferred to the inner mitochondrial membrane to continue cardiolipin synthesis. Fourth, magnesium-dependent phosphatidate cytidylyltransferase catalyzes the conversion of PA into CDP-diacylglycerol. Fifth, CDP-diacylglycerol--glycerol-3-phosphate 3-phosphatidyltransferase synthesizes phosphatidylglycerophosphate (PGP). Sixth, phosphatidylglycerophosphatase and protein-tyrosine phosphatase dephosphorylates PGP to form phosphatidylglycerol (PG). Last, cardiolipin synthase catalyzes the synthesis of cardiolipin by transferring a phosphatidyl group from a second CDP-diacylglycerol to PG. It requires a divalent metal cation cofactor.

References:
PMID 16678169, PMID 21173190, PMID 22409430, PMID 16460752